Pathway: Nitrogen cycle - Brevibacillus sp. 7WMA2
KEGG pathway brw01310
Organism: Brevibacillus sp. 7WMA2 (Prokaryotes > Bacteria > Bacilli > Brevibacillus)
Derived from the reference map by orthology, which does not show that the pathway is active here.
Class: Pathway map

This map is essentially the same as map00910 Nitrogen metabolism, but an emphasis here is how chemical compounds are transformed as a biogeochemical cycle and how different microorganisms are involved in specific transformation processes represented by KEGG module M numbers. They include: nitrogen fixation of converting atmospheric nitrogen to ammonia by diazotrophs, such as Rhizobium and Klebsiella, nitrification or oxidation of ammonia to nitrite and nitrate by denitrifying bacteria, such as Nitrosospira, denitrification or reduction of nitrate ultimately to molecular nitrogen by denitrifying bacteria, such as Pseudomonas, dissimilatory nitrate reduction from nitrate to ammonia by many bacteria including Enterobacteria, and annamox or anaerobic ammonium oxidation for conversion of nitrite and ammonium ion directly to molecular nitrogen by certain Planctomycetota. In the nitrogen cycle, eukaryotes are involved only in the energy-consuming assimilatory nitrate reduction. More details of organism groups responsible for each transformation step can be viewed from Taxonomy mapping.

## Assimilatory nitrate reduction, nitrate => ammonia (module M00531, complete in this genome)
Step 1: Nitrate => Nitrite. Nitrite + Acceptor + H2O <=> Nitrate + Reduced acceptor (R00798, EC 1.7.99.-). Catalysed by assimilatory nitrate reductase catalytic subunit: GOP56_06085.
Step 2: Nitrite => Ammonia. Ammonia + 2 H2O + 6 Oxidized ferredoxin <=> Nitrite + 6 Reduced ferredoxin + 6 H+ (R00790, EC 1.7.7.1). Catalysed by ferredoxin-nitrite reductase: GOP56_21420. Alternatively: Ammonia + 3 NAD+ + 2 H2O <=> Nitrite + 3 NADH + 3 H+ (R00787, EC 1.7.1.4). Catalysed by nitrite reductase [NAD(P)H] small subunit: nirD (GOP56_00470), nirD (GOP56_21130); nitrite reductase [NAD(P)H] large subunit: GOP56_21125. Alternatively: Ammonia + 3 NADP+ + 2 H2O <=> Nitrite + 3 NADPH + 3 H+ (R00789, EC 1.7.1.4). Catalysed by nitrite reductase [NAD(P)H] small subunit: nirD; nitrite reductase [NAD(P)H] large subunit: GOP56_21125.

## Modules complete in this genome
* Assimilatory nitrate reduction, nitrate => ammonia (M00531)
